AGORA2 Escherichia coli KTE187: Nucleotide salvage pathway
Organism: Escherichia coli KTE187
4 reactions and 6 genes.

1. Adenine Phosphoribosyltransferase (ADPT), EC 2.4.2.7, 2.4.2.8
   Adenine + 5-Phospho-alpha-D-ribose 1-diphosphate → AMP + Diphosphate  (cytosol)
   Genes: A13K_RS18260 or WP_000127356.1

2. Guanine Phosphoribosyltransferase (GUAPRT), EC 2.4.2.22, 2.4.2.7, 2.4.2.8
   Guanine + 5-Phospho-alpha-D-ribose 1-diphosphate → GMP + Diphosphate  (cytosol)
   Genes: A13K_RS19695 or A13K_RS19120

3. Hypoxanthine Phosphoribosyltransferase (Hypoxanthine) (HXPRT), EC 2.4.2.8
   Hypoxanthine + 5-Phospho-alpha-D-ribose 1-diphosphate → IMP + Diphosphate  (cytosol)
   Genes: A13K_RS19695

4. uracil phosphoribosyltransferase (UPPRT), EC 2.4.2.9
   5-Phospho-alpha-D-ribose 1-diphosphate + uracil → Diphosphate + UMP  (cytosol)
   Genes: (WP_001295473.1 or A13K_RS07785) and unknown gene

Genes: A13K_RS18260, WP_000127356.1, A13K_RS19695, A13K_RS19120, WP_001295473.1, A13K_RS07785